AGORA2 Streptococcus agalactiae GB00115: Ascorbate and aldarate metabolism
Organism: Streptococcus agalactiae GB00115
3 reactions and 5 genes.

- L-ascorbate-6-phosphate + Water => 3-keto-L-gulonate-6-phosphate + proton in the cytosol. L-ascorbate 6-phosphate lactonase (EC 3.1.1.-), encoded by SAG0312_RS111980.
- D-Galactarate => 5-Dehydro-4-deoxy-D-glucarate + Water in the cytosol. galactarate dehydratase (EC 4.2.1.42), encoded by SAG0312_RS112790 or WP_000134275.1 or SAG0312_RS110600.
- L-gulono-1,4-lactone + Water <=> L-gulonate + proton in the cytosol. L-Gulono-1,4-lactone lactonohydrolase, encoded by WP_000240199.1.

Genes: SAG0312_RS111980, SAG0312_RS112790, WP_000134275.1, SAG0312_RS110600, WP_000240199.1